Fructose and mannose metabolism in Clostridium chauvoei JF4335
Subsystem of EMBL GEMs Clostridium chauvoei JF4335, a genome-scale metabolic model of Clostridium chauvoei JF4335. It holds 3 reactions and 3 genes.
The model file names no subsystems; reactions are grouped by the subsystem or pathway that their identifiers have in BiGG, VMH, KEGG or MetaCyc, so a group may be only a fragment of its pathway.

- D-Fructose 1-phosphate ⇌ Dihydroxyacetone phosphate + D-Glyceraldehyde in the cytosol. D Fructose 1 phosphate D glyceraldehyde 3 phosphate lyase (EC 4.1.2.13), encoded by fba.
- GTP + H+ + D-Mannose 1-phosphate → GDP-D-mannose + Diphosphate in the cytosol. Mannose 1 phosphate guanylyltransferase (EC 2.7.7.13), encoded by BTM20_RS03190.
- Nicotinamide adenine dinucleotide + D-Sorbitol → D-Fructose + H+ + Nicotinamide adenine dinucleotide - reduced in the cytosol. D sorbitol dehydrogenase  D fructose producing (EC 1.1.1.15), encoded by BTM20_RS07295.